One subsystem of 1403338.3 (emmamglass/PATHGENN), a genome-scale metabolic model of Porphyromonas gingivalis A7A1-28: 62 reactions and 54 genes.
The model file names no subsystems; reactions are grouped by the subsystem or pathway that their identifiers have in BiGG, VMH, KEGG or MetaCyc, so a group may be only a fragment of its pathway.
Identifiers like pgi:PG_0948 are KEGG genes, often of other species, which seem to stand in for this genome's matching genes.

- AMP + H2O ⇌ alpha-D-Ribose 5-phosphate + Adenine in the cytosol. Amp Phosphoribohydrolase (EC 3.2.2.4), encoded by pgi:PG_0948.
- PRPP + Adenine → PPi + AMP + H+ in the cytosol. ADENPRIBOSYLTRAN-RXN (EC 2.4.2.7, 2.4.2.8), encoded by pgi:PG_0792.
- Phosphate + Adenosine ⇌ Adenine + Ribose 1-phosphate in the cytosol. Purine Nucleoside Phosphorylase (EC 2.4.2.1), encoded by pgi:PG_0558.
- Adenine + deoxyribose-1-phosphate → Deoxyadenosine + Phosphate in the cytosol. Deoxyadenosine:orthophosphate ribosyltransferase (EC 2.4.2.1), encoded by pgi:PG_0558.
- HYXN + Ribose 1-phosphate → Inosine + Phosphate in the cytosol. Inosine:Phosphate Alpha-D-Ribosyltransferase (EC 2.4.2.1, 2.4.2.15), encoded by pgi:PG_0558.
- H2O + IMP ⇌ Phosphate + Inosine in the cytosol. 5'-AMP nucleotidase (EC 3.1.3.5, 3.1.3.99), encoded by csh:Closa_3590 or pgi:PG_2163 or bxy:BXY_10430.
- XAN + Ribose 1-phosphate → Xanthosine + Phosphate in the cytosol. Xanthosine:Orthophosphate Ribosyltransferase (EC 2.4.2.-, 2.4.2.1), encoded by pgi:PG_0558.
- Guanine + Ribose 1-phosphate → Phosphate + Guanosine in the cytosol. Purine Nucleoside Phosphorylase (EC 2.4.2.1, 2.4.2.15), encoded by pgi:PG_0558.
- H2O + GMP ⇌ Phosphate + Guanosine in the cytosol. 5'-AMP nucleotidase (EC 3.1.3.5), encoded by csh:Closa_3590 or pgi:PG_2163 or bxy:BXY_10430.
- APS + PPi → Sulfate + ATP in the cytosol. Sulfate Adenylyltransferase (EC 2.7.7.4), encoded by asz:ASN_3690 or bju:BJ6T_83700 or noa:BKM31_10935 or nde:NIDE0411 or psey:GU243_10370 or cad:Curi_c25190.
- ATP + APS ⇌ 3-phosphoadenylylsulfate + ADP + H+ in the cytosol. Adenylylsulfate Kinase (EC 2.7.1.25), encoded by asz:ASN_3690 or bju:BJ6T_83700 or noa:BKM31_10935 or nde:NIDE0411 or cad:Curi_c25190.
- 5'-Phosphoribosyl-4-carboxy-5-aminoimidazole → 5-phosphoribosyl-5-carboxyaminoimidazole + H+ in the cytosol. 5-carboxyamino-1-(5-phospho-D-ribosyl)imidazole carboxymutase (EC 5.4.99.18), encoded by pgi:PG_0951.
- HYXN + PRPP → IMP + PPi + H+ in the cytosol. Hypoxanthine Phosphoribosyltransferase (EC 2.4.2.8), encoded by pgi:PG_0792.
- H2O + NAD + IMP ⇌ NADH + H+ + XMP in the cytosol. IMP dehydrogenase (EC 1.1.1.205), encoded by tko:TK0194 or mig:Metig_1011 or pgi:PG_0523.
- H2O + XMP → Phosphate + Xanthosine in the cytosol. Xanthosine 5'-Phosphate Phosphohydrolase (EC 3.1.3.5), encoded by csh:Closa_3590 or pgi:PG_2163 or bxy:BXY_10430.
- ATP + NH3 + XMP → PPi + AMP + 3 H+ + GMP in the cytosol. Gmp Synthetase (EC 6.3.4.1, 6.3.5.2), encoded by pgt:PGTDC60_1715.
- ATP + H+ + GMP ⇌ ADP + GDP in the cytosol. Guanylate Kinase (EC 2.7.4.8), encoded by pgi:PG_0512.
- H2O + ATP + L-Glutamine + XMP → PPi + AMP + L-Glutamate + 3 H+ + GMP in the cytosol. GMP synthase (EC 6.3.5.2), encoded by pgt:PGTDC60_1715.
- GTP + L-Aspartate + IMP → Phosphate + GDP + 2 H+ + Adenylosuccinate in the cytosol. ADENYLOSUCCINATE-SYNTHASE-RXN (EC 6.3.4.4), encoded by pgn:PGN_1504.
- Adenylosuccinate ⇌ AMP + Fumarate in the cytosol. 6-N-(1,2-dicarboxyethyl)AMP AMP-lyase (EC 4.3.2.2), encoded by pgn:PGN_1220.
- SAICAR ⇌ Fumarate + AICAR in the cytosol. 6-N-(1,2-Dicarboxyethyl)Amp Amp-Lyase (EC 4.3.2.2), encoded by pgn:PGN_1220.
- AICAR + 10-Formyltetrahydrofolate ⇌ FAICAR + Tetrahydrofolate in the cytosol. 10-Formyltetrahydrofolate:5'-phosphoribosyl-5-amino-4- (EC 2.1.2.3), encoded by pgi:PG_1397.
- 10-Formyltetrahydrofolate + GAR ⇌ H+ + Tetrahydrofolate + N-Formyl-GAR in the cytosol. Phosphoribosylglycinamide Formyltransferase (EC 2.1.2.2), encoded by pgn:PGN_1706.
- L-Glutamine + N-Formyl-GAR + H2O + ATP → L-Glutamate + ADP + Phosphate + H+ + 5'-Phosphoribosylformylglycinamidine in the cytosol. Phosphoribosylformylglycinamidine Synthase (EC 6.3.5.3), encoded by pgn:PGN_1666.
- ATP + 5'-Phosphoribosylformylglycinamidine ⇌ ADP + Phosphate + AIR + H+ in the cytosol. Phosphoribosylformylglycinamidine Cyclo-Ligase (EC 6.3.3.1), encoded by pgn:PGN_2023.
- FAICAR → H2O + IMP in the cytosol. IMP 1,2-hydrolase (decyclizing) (EC 2.1.2.3, 3.5.4.10), encoded by pgi:PG_1397.
- Guanine + PRPP → GMP + PPi + H+ in the cytosol. Diphosphate 5-Phospho-Alpha-D-Ribosyltransferase (EC 2.4.2.22, 2.4.2.7, 2.4.2.8), encoded by pgi:PG_0792 or pgi:PG_2147.
- dITP + H2O → dIMP + PPi + 2 H+ in the cytosol. 2'-Deoxyinosine-5'-triphosphate pyrophosphohydrolase (EC 3.6.1.-, 3.6.1.19), encoded by pgt:PGTDC60_0698 or pgi:PG_1703.
- XTP + H2O → PPi + 2 H+ + XMP in the cytosol. XTP pyrophosphohydrolase (EC 3.6.1.-, 3.6.1.19, 3.6.1.66), encoded by pgt:PGTDC60_0698 or pgi:PG_1703.
- H2O + GTP → PPi + 2 H+ + GMP in the cytosol. GTP diphosphohydrolase (diphosphate-forming) (EC 3.6.1.19, 3.6.1.8), encoded by pgt:PGTDC60_0698 or pgi:PG_1703.
- dGTP + H2O → dGMP + PPi + 2 H+ in the cytosol. 2'-Deoxyguanosine 5'-triphosphate diphosphohydrolase (EC 3.6.1.-, 3.6.1.19), encoded by pgt:PGTDC60_0698 or pgi:PG_1703.
- ATP + H+ + dGMP ⇌ ADP + dGDP in the cytosol. Dgmp Phosphotransferase (EC 2.7.4.12, 2.7.4.8), encoded by pgi:PG_0512.
- GDP + trdrd ⇌ H2O + dGDP + trdox in the cytosol. 2'-Deoxyguanosine 5'-diphosphate:oxidized-thioredoxin (EC 1.17.4.1), encoded by erb:A4V01_17815 or pgt:PGTDC60_1086.
- ADP + trdrd ⇌ H2O + dADP + trdox in the cytosol. 2'-Deoxyadenosine 5'-diphosphate:oxidized-thioredoxin (EC 1.17.4.1), encoded by erb:A4V01_17815 or pgt:PGTDC60_1086.
- dAMP + ATP + H+ ⇌ ADP + dADP in the cytosol. Atp:Damp Phosphotransferase (EC 2.7.4.11, 2.7.4.3), encoded by pgn:PGN_0814.
- H2O + dGMP → Phosphate + Deoxyguanosine in the cytosol. 2'-Deoxyguanosine 5'-monophosphate phosphohydrolase (EC 3.1.3.5), encoded by csh:Closa_3590 or pgi:PG_2163 or bxy:BXY_10430.
- H2O + dGTP ⇌ Deoxyguanosine + H+ + Triphosphate in the cytosol. dGTP triphosphohydrolase (EC 3.1.5.1), encoded by pgt:PGTDC60_0276 or rbc:BN938_0362.
- ITP + H2O → PPi + 2 H+ + IMP in the cytosol. Inosine 5'-triphosphate pyrophosphohydrolase (EC 3.6.1.-, 3.6.1.19, 3.6.1.8), encoded by pgt:PGTDC60_0698 or pgi:PG_1703.
- H2O + ATP → ADP + Phosphate + H+ in the cytosol. 3.6.4.9-RXN (EC 3.6.1.15, 3.6.1.3, 3.6.1.5), encoded by pgn:PGN_0492 or pgt:PGTDC60_0679 or micc:AUP74_00349 or enn:FRE64_03315.
- 2',3'-Cyclic GMP + H2O ⇌ Gp + H+ in the cytosol. 2',3'-Cyclic GMP 3'-nucleotidohydrolase (EC 3.1.4.16), encoded by pgn:PGN_0282.
- H2O + Gp → Guanosine + Phosphate in the cytosol. 3'-nucleotidase (GMP) (EC 3.1.3.6), encoded by pgn:PGN_0282.
- 2',3'-Cyclic AMP + H2O ⇌ 3'-AMP + H+ in the cytosol. 2',3'-Cyclic AMP 3'-nucleotidohydrolase (EC 3.1.4.16), encoded by pgn:PGN_0282.
- H2O + 3'-AMP → Adenosine + Phosphate in the cytosol. 3'-Adenosine monophosphate phosphohydrolase (EC 3.1.3.6), encoded by pgn:PGN_0282.
- ATP + APS → AppppA + Sulfate + H+ in the cytosol. APS:ATP adenylyltransferase (EC 2.7.7.53), encoded by mmal:CKJ54_13250.
- ATP + ADP → Phosphate + H+ + AppppA in the cytosol. ADP:ATP adenylyltransferase (EC 2.7.7.53), encoded by mmal:CKJ54_13250.
- H2O + L-Glutamine + PRPP → 5-Phosphoribosylamine + PPi + L-Glutamate + H+ in the cytosol. Glutamine Ribosylpyrophosphate 5-Phosphate Amidotransferase (EC 2.4.2.14), encoded by pgt:PGTDC60_1646 or dpd:Deipe_0718.
- ATP + Glycine + 5-Phosphoribosylamine → ADP + Phosphate + H+ + GAR in the cytosol. Phosphoribosylglycinamide Synthetase (EC 6.3.4.13), encoded by pgn:PGN_1148.
- deoxyribose-1-phosphate + Guanine → Deoxyguanosine + Phosphate in the cytosol. Deoxyguanosine:orthophosphate ribosyltransferase (EC 2.4.2.1, 2.4.2.4), encoded by pgi:PG_0558.
- HYXN + deoxyribose-1-phosphate → Deoxyinosine + Phosphate in the cytosol. Deoxyinosine:orthophosphate ribosyltransferase (EC 2.4.2.1, 2.4.2.4), encoded by pgi:PG_0558.
- ATP + AMP + H+ ⇌ 2 ADP in the cytosol. Adenylokinase (EC 2.7.4.3), encoded by pgn:PGN_0814.
- H2O + H+ + Guanine → NH3 + XAN in the cytosol. Guanine Deaminase (EC 3.5.4.3), encoded by pgt:PGTDC60_0572.
- XAN + PRPP → XMP + PPi + H+ in the cytosol. Xmp:Pyrophosphate Phosphoribosyltransferase (EC 2.4.2.22, 2.4.2.8), encoded by pgi:PG_0792 or pgi:PG_2147.
- ApppA + H2O → ADP + AMP + H+ in the cytosol. Bis(5'-Adenosyl)-Triphosphatase (EC 3.6.1.29), encoded by kba:A0U89_01885.
- ATP + GTP ⇌ Guanosine 5'-triphosphate,3'-diphosphate + AMP + 2 H+ in the cytosol. Gtp Diphosphokinase (EC 2.7.6.5), encoded by pgn:PGN_0465 or pgn:PGN_1757.
- H2O + Guanosine 5'-triphosphate,3'-diphosphate → Phosphate + H+ + Guanosine 3',5'-bis(diphosphate) in the cytosol. Guanosine-5'-Triphosphate,3'-Diphosphate Pyrophosphatase (EC 3.6.1.11, 3.6.1.40), encoded by tav:G4V39_10830 or pgt:PGTDC60_0562 or thet:F1847_00030.
- Guanosine 3',5'-bis(diphosphate) + H2O → PPi + GDP in the cytosol. Guanosine-3',5'-bis(diphosphate) 3'-pyrophosphohydrolase (EC 3.1.7.2), encoded by pgn:PGN_0465 or pgn:PGN_1757.
- ATP → PPi + H+ + cAMP in the cytosol. Adenylate Cyclase, Nucleus (EC 4.6.1.1), encoded by pgt:PGTDC60_2196 or lfs:HFV01_24045 or lbo:LBWT_16550 or lep:Lepto7376_4199.
- cAMP + H2O → AMP + H+ in the cytosol. Adenosine 3',5'-Phosphate 5'-Nucleotidohydrolase, Nucleus (EC 3.1.4.17, 3.1.4.53), encoded by pms:KNP414_03441.
- GTP → cGMP + PPi + H+ in the cytosol. Guanylate Cyclase, Nucleus (EC 4.6.1.1, 4.6.1.2), encoded by pgt:PGTDC60_2196 or lfs:HFV01_24045 or lbo:LBWT_16550 or lep:Lepto7376_4199.
- H2O + AMP → Phosphate + Adenosine in the cytosol. 5'-Nucleotidase (EC 3.1.3.5), encoded by csh:Closa_3590 or pgi:PG_2163 or bxy:BXY_10430.
- H2O + dAMP → Phosphate + Deoxyadenosine in the cytosol. 2'-Deoxyadenosine 5'-monophosphate phosphohydrolase (EC 3.1.3.5), encoded by csh:Closa_3590 or pgi:PG_2163 or bxy:BXY_10430.
- ATP + L-Aspartate + 5'-Phosphoribosyl-4-carboxy-5-aminoimidazole → ADP + Phosphate + 2 H+ + SAICAR in the cytosol. Phosphoribosylaminoimidazole-Succinocarboxamide Synthetase (EC 6.3.2.6), encoded by pgt:PGTDC60_0896.

Genes: pgn:PGN_2023, pgn:PGN_1666, pgi:PG_0948, asz:ASN_3690, bju:BJ6T_83700, noa:BKM31_10935, nde:NIDE0411, psey:GU243_10370, cad:Curi_c25190, pgi:PG_0951, pgn:PGN_1706, pgi:PG_0792, pgi:PG_2147, pgt:PGTDC60_0698, pgi:PG_1703, pgn:PGN_0492, pgt:PGTDC60_0679, micc:AUP74_00349, enn:FRE64_03315, pgn:PGN_0282, mmal:CKJ54_13250, pgt:PGTDC60_1646, dpd:Deipe_0718, pgi:PG_1397, erb:A4V01_17815, pgt:PGTDC60_1086, pgi:PG_0558, pgn:PGN_0814, pgn:PGN_1220, pgi:PG_0512, tko:TK0194, mig:Metig_1011, pgi:PG_0523, pgt:PGTDC60_0572, pgt:PGTDC60_0276, rbc:BN938_0362, pgn:PGN_1504, kba:A0U89_01885, pgn:PGN_0465, pgn:PGN_1757, pms:KNP414_03441, pgt:PGTDC60_2196, lfs:HFV01_24045, lbo:LBWT_16550, lep:Lepto7376_4199, csh:Closa_3590, pgi:PG_2163, bxy:BXY_10430, pgt:PGTDC60_0896, pgn:PGN_1148, tav:G4V39_10830, pgt:PGTDC60_0562, thet:F1847_00030, pgt:PGTDC60_1715

Subsystem: Purine metabolism